EMBL GEMs Butyrivibrio fibrisolvens DSM 3071: NAD Metabolism
Organism: Butyrivibrio fibrisolvens DSM 3071
6 reactions and 7 genes.
The model file names no subsystems; reactions are grouped by the subsystem or pathway that their identifiers have in BiGG, VMH, KEGG or MetaCyc, so a group may be only a fragment of its pathway.

1. Nicotinate-mononucleotide adenylyltransferase, EC 6.3.5.1
   ATP + Deamino-NAD+ + L-Glutamine + H2O => AMP + L-Glutamate + H+ + Nicotinamide adenine dinucleotide + Diphosphate  (cytosol)
   Genes: nadE or WAA20_RS18705

2. Nicotinamide ribonucleotide phosphohydrolase, EC 3.1.3.5
   H2O + NMN => Phosphate + N Ribosylnicotinamide C11H15N2O5  (cytosol)
   Genes: surE or WAA20_RS16595 or WAA20_RS20030

3. Purine nucleoside phosphorylase, EC 2.4.2.1
   Phosphate + N Ribosylnicotinamide C11H15N2O5 <=> H+ + Nicotinamide + Alpha-D-Ribose 1-phosphate  (cytosol)
   Genes: WAA20_RS08420 or deoD

4. Nucleotide phosphatase, EC 2.4.2.1
   H+ + Nicotinate + Alpha-D-Ribose 1-phosphate => Phosphate + Nicotinate D-ribonucleoside  (cytosol)
   Genes: WAA20_RS08420

5. Nicotinate D-ribonucleotide synthase (ATP), EC 2.7.1.173
   ATP + Nicotinate D-ribonucleoside => ADP + H+ + Nicotinate D-ribonucleotide  (cytosol)
   Genes: WAA20_RS16595

6. 5'-nucleotidase, EC 3.1.3.5
   H2O + Nicotinate D-ribonucleotide => Phosphate + Nicotinate D-ribonucleoside  (cytosol)
   Genes: surE or WAA20_RS20030

Genes: nadE, WAA20_RS18705, WAA20_RS16595, surE, WAA20_RS20030, WAA20_RS08420, deoD